# Cardiolipin Biosynthesis CL(14:1(9Z)/18:1(9Z)/18:1(9Z)/18:3(9Z,12Z,15Z)) (SMP0097447, PW098470)

Organism: Drosophila melanogaster
Category: Metabolic

## Summary
Cardiolipin (CL) is an important component of the inner mitochondrial membrane where it constitutes about 20% of the total lipid composition. It is essential for the optimal function of numerous enzymes that are involved in mitochondrial energy metabolism (Wikipedia). Cardiolipin biosynthesis occurs mainly in the mitochondria, but there also exists an alternative synthesis route for CDP-diacylglycerol that takes place in the endoplasmic reticulum. This second route may supplement this pathway. All membrane-localized enzymes are coloured dark green in the image. First, dihydroxyacetone phosphate (or glycerone phosphate) from glycolysis is used by the cytosolic enzyme glycerol-3-phosphate dehydrogenase [NAD(+)] to synthesize sn-glycerol 3-phosphate. Second, the mitochondrial outer membrane enzyme glycerol-3-phosphate acyltransferase esterifies an acyl-group to the sn-1 position of sn-glycerol 3-phosphate to form 1-acyl-sn-glycerol 3-phosphate (lysophosphatidic acid or LPA). Third, the enzyme 1-acyl-sn-glycerol-3-phosphate acyltransferase converts LPA into phosphatidic acid (PA or 1,2-diacyl-sn-glycerol 3-phosphate) by esterifying an acyl-group to the sn-2 position of the glycerol backbone. PA is then transferred to the inner mitochondrial membrane to continue cardiolipin synthesis. Fourth, magnesium-dependent phosphatidate cytidylyltransferase catalyzes the conversion of PA into CDP-diacylglycerol. Fifth, CDP-diacylglycerol--glycerol-3-phosphate 3-phosphatidyltransferase synthesizes phosphatidylglycerophosphate (PGP). Sixth, phosphatidylglycerophosphatase and protein-tyrosine phosphatase dephosphorylates PGP to form phosphatidylglycerol (PG). Last, cardiolipin synthase catalyzes the synthesis of cardiolipin by transferring a phosphatidyl group from a second CDP-diacylglycerol to PG. It requires a divalent metal cation cofactor.

## Reactions and transport
1. NADH + Dihydroxyacetone phosphate + Hydrogen Ion => NAD + Glycerol 3-phosphate; enzyme: Glycerol-3-phosphate dehydrogenase [NAD(+)], cytoplasmic (Gpdh)
2. Myristoleoyl-CoA + Glycerol 3-phosphate => Coenzyme A + LPA(14:1(9Z)/0:0); enzyme: BcDNA.GH07066 (mino)
3. Oleoyl-CoA + LPA(14:1(9Z)/0:0) => Coenzyme A + PA(14:1(9Z)/18:1(9Z)); enzyme: 1-acyl-sn-glycerol-3-phosphate acyltransferase (Agpat1)
4. Transport: PA(14:1(9Z)/18:1(9Z)) [Mitochondrial Outer Membrane] => PA(14:1(9Z)/18:1(9Z)) [Mitochondrial Inner Membrane]
5. Cytidine triphosphate + PA(14:1(9Z)/18:1(9Z)) => CDP-DG(14:1(9Z)/18:1(9Z)) + Pyrophosphate; enzyme: Phosphatidate cytidylyltransferase (CdsA-RA); EC 2.7.7.41
6. CDP-DG(14:1(9Z)/18:1(9Z)) + Glycerol 3-phosphate => Cytidine monophosphate + PGP(14:1(9Z)/18:1(9Z)); enzyme: CDP-diacylglycerol--glycerol-3-phosphate 3-phosphatidyltransferase (PL D); EC 2.7.8.5
7. Water + PGP(14:1(9Z)/18:1(9Z)) => PG(14:1(9Z)/18:1(9Z)) + Phosphate; enzyme: Phosphatidylglycerophosphatase and protein-tyrosine phosphatase 1 (PTPMT1)
8. CDP-DG(18:1(9Z)/18:3(9Z,12Z,15Z)) + PG(14:1(9Z)/18:1(9Z)) => Cytidine monophosphate + CL(14:1(9Z)/18:1(9Z)/18:1(9Z)/18:3(9Z,12Z,15Z)); enzyme: Probable cardiolipin synthase (CMP-forming) (CLS)

## Linked pathways
Glycolysis via Dihydroxyacetone phosphate

## Proteins
Phosphatidate cytidylyltransferase (CdsA-RA, B6IDT4); BcDNA.GH07066 (mino, Q9Y137); 1-acyl-sn-glycerol-3-phosphate acyltransferase (Agpat1, Q9VYJ4); Glycerol-3-phosphate dehydrogenase [NAD(+)], cytoplasmic (Gpdh, Q9VML0); CDP-diacylglycerol--glycerol-3-phosphate 3-phosphatidyltransferase (PL D, Q9VE36); Phosphatidylglycerophosphatase and protein-tyrosine phosphatase 1 (PTPMT1, Q9VCI6); Probable cardiolipin synthase (CMP-forming) (CLS, Q9VBN4)

## Metabolites
CDP-DG(14:1(9Z)/18:1(9Z)); CDP-DG(18:1(9Z)/18:3(9Z,12Z,15Z)); CL(14:1(9Z)/18:1(9Z)/18:1(9Z)/18:3(9Z,12Z,15Z)); Coenzyme A; Cytidine monophosphate; Cytidine triphosphate; Dihydroxyacetone phosphate; Glycerol 3-phosphate; Hydrogen Ion; LPA(14:1(9Z)/0:0); Myristoleoyl-CoA; NAD; NADH; Oleoyl-CoA; PA(14:1(9Z)/18:1(9Z)); PG(14:1(9Z)/18:1(9Z)); PGP(14:1(9Z)/18:1(9Z)); Phosphate; Pyrophosphate; Water